One subsystem of EMBL GEMs Roseburia inulinivorans DSM 16841, a genome-scale metabolic model of Roseburia inulinivorans DSM 16841: 6 reactions and 4 genes.
The model file names no subsystems; reactions are grouped by the subsystem or pathway that their identifiers have in BiGG, VMH, KEGG or MetaCyc, so a group may be only a fragment of its pathway.

1. Quinon:iron(III) oxidoreductase
   2 Fe3+ [extracellular space] + Ubiquinol [cytosol] → 2 Fe2+ [extracellular space] + 2 H+ [extracellular space] + Ubiquinone [cytosol]

2. NADH dehydrogenase
   3 H+ [cytosol] + NADH [cytosol] + Ubiquinone [cytosol] → NAD+ [cytosol] + 2 H+ [extracellular space] + Ubiquinol [cytosol]
   Genes: WP_007890907.1

3. Ferredoxin NADPH linked hydrogenase
   2 H2 + NADP+ + Ferredoxin (oxidized form 4:2) ⇌ 3 H+ + NADPH + Ferredoxin (reduced form 4:2)  (cytosol)

4. NAD:FAD oxidoreductase
   FADH2 + 2 NAD+ + Ferredoxin (reduced form 4:2) ⇌ FAD + 2 NADH + Ferredoxin (oxidized form 4:2)  (cytosol)

5. Rubredoxin oxidoreductase
   NADH + 2 Rubredoxin oxidized → H+ + NAD+ + 2 Rubredoxin reduced  (cytosol)
   Genes: LK408_RS08910 and LK408_RS08650

6. Rubredoxin oxygen reductase
   4 H+ + O2 + 4 Rubredoxin reduced → 2 H2O + 4 Rubredoxin oxidized  (cytosol)
   Genes: LK408_RS14805 and LK408_RS08910

Genes: WP_007890907.1, LK408_RS08910, LK408_RS08650, LK408_RS14805

Subsystem: Energy Metabolism